Generated by homology with MetaCyc database (JunGeng/Microbiota-D3): UDP-N-acetyl-D-galactosamine biosynthesis II
Organism: Pyramidobacter piscolens W5455
3 reactions and 3 genes.

1. phosphohexose isomerase;phosphoglucose isomerase;glucose-6-phosphate isomerase;Glucose-6-phosphate isomerase;glucose 6-phosphate isomerase (PGLUCISOM-RXN), EC 5.3.1.9
   D-glucose-6-phosphate ⇌ beta-D-fructofuranose 6-phosphate  (system)
   Genes: WP_009166115.1

2. UDP-N-acetylglucosamine pyrophosphorylase;N-acetylglucosamine-1-phosphate uridylyltransferase;N-acetylglucosamine-1-phosphate uridyltransferase;UDP-N-acetylglucosamine diphosphorylase (NAG1P-URIDYLTRANS-RXN), EC 2.7.7.23
   N-acetyl-alpha-D-glucosamine 1-phosphate + H+ + UTP → diphosphate + UDP-N-acetyl-alpha-D-glucosamine  (system)
   Genes: WP_009166176.1

3. UDP-N-acetylglucosamine C4-epimerase;UDP-N-acetylgalactosamine 4-epimerase;UDP-N-acetylglucosamine 4-epimerase;UDP-N-acetylglucosamine 4'-epimerase;UDP-N-acetyl-glucosamine 4-epimerase (UDP-N-ACETYLGLUCOSAMINE-4-EPIMERASE-RXN), EC 5.1.3.7
   UDP-N-acetyl-alpha-D-glucosamine ⇌ UDP-N-acetyl-alpha-D-galactosamine  (system)
   Genes: galE